One subsystem of SRR9274601.asm1 (Gibbons-Lab/2021_microbiome_course_data), a genome-scale metabolic model of an organism or community that the file does not name: 30 reactions and 49 genes.
The model file names no subsystems; reactions are grouped by the subsystem or pathway that their identifiers have in BiGG, VMH, KEGG or MetaCyc, so a group may be only a fragment of its pathway.

1. Alcohol dehydrogenase (ethanol, NADP), EC 1.1.1.1, 1.1.1.184, 1.1.1.2, 1.1.1.21, 1.1.1.71
   Ethanol + Nicotinamide adenine dinucleotide phosphate <=> Acetaldehyde + H+ + Nicotinamide adenine dinucleotide phosphate - reduced  (cytosol)
   Genes: k141_170_60

2. Enolase, EC 4.2.1.11
   D-Glycerate 2-phosphate <=> H2O + Phosphoenolpyruvate  (cytosol)
   Genes: k141_252_1

3. Pyruvate kinase, EC 2.7.1.40
   ADP + H+ + Phosphoenolpyruvate => ATP + Pyruvate  (cytosol)
   Genes: k141_149_70 or k141_277_25

4. L-lactate dehydrogenase, EC 1.1.1.27
   L-Lactate + Nicotinamide adenine dinucleotide <=> H+ + Nicotinamide adenine dinucleotide - reduced + Pyruvate  (cytosol)
   Genes: k141_284_112

5. Pyruvate dehydrogenase, EC 1.2.1.51, 1.2.4.1, 1.8.1.4, 2.3.1.12
   Coenzyme A + Nicotinamide adenine dinucleotide + Pyruvate => Acetyl-CoA + CO2 + Nicotinamide adenine dinucleotide - reduced  (cytosol)
   Genes: k141_127_131 or k141_265_36 or (k141_127_130 and k141_265_36) or (k141_127_131 and k141_265_36) or (k141_127_130 and k141_127_131 and k141_127_133) or (k141_127_130 and k141_127_131 and k141_203_13) or (k141_127_130 and k141_127_131 and k141_265_36)

6. Pyruvate-ferredoxin oxidoreductase, EC 1.2.7.1, 1.2.7.11
   Coenzyme A + 2 Oxidized ferredoxin + Pyruvate => Acetyl-CoA + CO2 + 2 Reduced ferredoxin + H+  (cytosol)
   Genes: k141_184_59 or (k141_127_117 and k141_127_119 and k141_127_120 and k141_184_59)

7. Glucose-1-phosphatase, EC 3.1.3.10
   D-Glucose 1-phosphate + H2O => D-Glucose + Phosphate  (cytosol)
   Genes: k141_277_17

8. Aldose 1-epimerase (glucose)
   D-Glucose (glc__bD_c) <=> D-Glucose (glc__D_c)  (cytosol)
   Genes: k141_127_75

9. GalMr_2
   Alpha D-glucose <=> D-Glucose  (cytosol)
   Genes: k141_199_2

10. Hexokinase (D-glucose:ATP), EC 2.7.1.1, 2.7.1.2
   ATP + D-Glucose => ADP + D-Glucose 6-phosphate + H+  (cytosol)
   Genes: k141_226_21 or k141_255_112 or k141_39_41

11. Glucose-6-phosphate phosphatase, EC 3.1.3.58, 3.1.3.9
   D-Glucose 6-phosphate + H2O => D-Glucose + Phosphate  (cytosol)
   Genes: k141_174_17

12. Glucose-6-phosphate isomerase, EC 5.3.1.9
   D-Glucose 6-phosphate <=> D-Fructose 6-phosphate  (cytosol)
   Genes: k141_173_119

13. Fructose 6-phosphate aldolase, EC 4.1.2
   D-Fructose 6-phosphate <=> Dihydroxyacetone + Glyceraldehyde 3-phosphate  (cytosol)
   Genes: k141_109_28

14. Fructose-bisphosphate aldolase, EC 4.1.2.13
   D-Fructose 1,6-bisphosphate <=> Dihydroxyacetone phosphate + Glyceraldehyde 3-phosphate  (cytosol)
   Genes: k141_121_37 or k141_175_15

15. Triose-phosphate isomerase, EC 5.3.1.1
   Dihydroxyacetone phosphate <=> Glyceraldehyde 3-phosphate  (cytosol)
   Genes: k141_121_58 or k141_284_96

16. Glyceraldehyde-3-phosphate dehydrogenase, EC 1.2.1.12, 1.2.1.59
   Glyceraldehyde 3-phosphate + Nicotinamide adenine dinucleotide + Phosphate <=> 3-Phospho-D-glyceroyl phosphate + H+ + Nicotinamide adenine dinucleotide - reduced  (cytosol)
   Genes: k141_237_5

17. Phosphoglycerate kinase, EC 2.7.2.3
   3-Phospho-D-glycerate + ATP <=> 3-Phospho-D-glyceroyl phosphate + ADP  (cytosol)
   Genes: k141_121_58

18. Glucose 6 phosphate isomerase, EC 5.3.1.9
   Beta D glucose 6 phosphate <=> D-Fructose 6-phosphate  (cytosol)
   Genes: k141_173_119

19. Phosphofructokinase, EC 2.7.1.11
   ATP + D-Fructose 6-phosphate => ADP + D-Fructose 1,6-bisphosphate + H+  (cytosol)
   Genes: k141_117_12 or k141_127_135 or k141_175_19 or k141_253_62 or k141_277_23 or (k141_175_19 and k141_253_62)

20. Fructose-bisphosphatase, EC 3.1.3.11
   D-Fructose 1,6-bisphosphate + H2O => D-Fructose 6-phosphate + Phosphate  (cytosol)
   Genes: k141_149_4 or k141_248_33 or k141_277_17

21. Glucose-6-phosphateisomerase,glycosome
   Alpha-D-glucose 6 phosphate <=> D-Fructose 6-phosphate  (cytosol)
   Genes: k141_173_119

22. Glucose-1-phosphatase, EC 3.1.3.10
   D-Glucose 1-phosphate + H2O => D-Glucose + Phosphate  (periplasm)
   Genes: k141_265_101

23. Glycine-cleavage complex, EC 1.8.1.4
   Dihydrolipolprotein H2S2X + Nicotinamide adenine dinucleotide => H+ + Lipoylprotein S2X + Nicotinamide adenine dinucleotide - reduced  (cytosol)
   Genes: k141_203_13 or k141_265_36 or (k141_127_133 and k141_265_36) or (k141_103_21 and k141_265_36 and k141_281_61)

24. Glucose-1-phosphate adenylyltransferase, EC 2.7.7.27
   ATP + D-Glucose 1-phosphate + H+ => ADPglucose + Diphosphate  (cytosol)
   Genes: k141_109_25 or k141_178_31 or k141_93_55

25. Glucokinase/hexokinase (glc-A)
   ATP + Alpha D-glucose => ADP + Alpha-D-glucose 6 phosphate + H+  (cytosol)
   Genes: k141_226_21

26. Phosphoglucomutase, EC 5.4.2.2, 5.4.2.5
   D-Glucose 1-phosphate <=> Alpha-D-glucose 6 phosphate  (cytosol)
   Genes: k141_178_110

27. Phosphoenolpyruvate carboxykinase (GTP), EC 4.1.1.32
   GTP + Oxaloacetate => CO2 + GDP + Phosphoenolpyruvate  (cytosol)
   Genes: k141_280_28

28. Phosphoglycerate mutase, EC 5.4.2.1, 5.4.2.11, 5.4.2.12
   D-Glycerate 2-phosphate <=> 3-Phospho-D-glycerate  (cytosol)
   Genes: k141_109_30 or k141_169_2 or k141_175_16 or k141_277_94

29. 1,4-alpha-glucan branching enzyme (glycogen -> bglycogen), EC 2.4.1.18
   Glycogen C6H10O5 => Branching glycogen  (cytosol)
   Genes: k141_7_18 or k141_93_26

30. Glycogen debranching enzyme (bglycogen -> glycogen), EC 2.4.1.18
   Branching glycogen => Glycogen C6H10O5  (cytosol)
   Genes: k141_7_18

Genes: k141_170_60, k141_252_1, k141_109_28, k141_121_37, k141_175_15, k141_149_4, k141_248_33, k141_277_17, k141_265_101, k141_173_119, k141_174_17, k141_127_75, k141_237_5, k141_203_13, k141_265_36, k141_127_133, k141_103_21, k141_281_61, k141_7_18, k141_93_26, k141_109_25, k141_178_31, k141_93_55, k141_226_21, k141_199_2, k141_255_112, k141_39_41, k141_284_112, k141_127_131, k141_127_130, k141_280_28, k141_117_12, k141_127_135, k141_175_19, k141_253_62, k141_277_23, k141_178_110, k141_121_58, k141_109_30, k141_169_2, k141_175_16, k141_277_94, k141_184_59, k141_127_117, k141_127_119, k141_127_120, k141_149_70, k141_277_25, k141_284_96

Subsystem: Glycolysis / Gluconeogenesis